EMBL GEMs Peptoniphilus indolicus ATCC 29427: Purine and Pyrimidine Biosynthesis
Organism: Peptoniphilus indolicus ATCC 29427
22 reactions and 21 genes.
The model file names no subsystems; reactions are grouped by the subsystem or pathway that their identifiers have in BiGG, VMH, KEGG or MetaCyc, so a group may be only a fragment of its pathway.

1. Adenylosuccinate synthase (ADSS), EC 6.3.4.4
   L-Aspartate + GTP + IMP → N6-(1,2-Dicarboxyethyl)-AMP + GDP + 2 H+ + Phosphate  (cytosol)

2. Adenylsuccinate lyase (ADSL1r), EC 4.3.2.2
   N6-(1,2-Dicarboxyethyl)-AMP ⇌ AMP + Fumarate  (cytosol)
   Genes: WP_004821176.1

3. Adenylosuccinate lyase (ADSL2r), EC 4.3.2.2
   (S)-2-[5-Amino-1-(5-phospho-D-ribosyl)imidazole-4-carboxamido]succinate ⇌ 5-Amino-1-(5-Phospho-D-ribosyl)imidazole-4-carboxamide + Fumarate  (cytosol)
   Genes: WP_004821176.1

4. Phosphoribosylaminoimidazolecarboxamide formyltransferase (AICART), EC 2.1.2.3
   10-Formyltetrahydrofolate + 5-Amino-1-(5-Phospho-D-ribosyl)imidazole-4-carboxamide ⇌ 5-Formamido-1-(5-phospho-D-ribosyl)imidazole-4-carboxamide + 5,6,7,8-Tetrahydrofolate  (cytosol)
   Genes: WP_004819859.1

5. IMP cyclohydrolase (IMPC), EC 3.5.4.10
   H2O + IMP ⇌ 5-Formamido-1-(5-phospho-D-ribosyl)imidazole-4-carboxamide  (cytosol)
   Genes: WP_004819859.1

6. Phosphoribosylglycinamide formyltransferase (GARFT), EC 2.1.2.2
   10-Formyltetrahydrofolate + N1-(5-Phospho-D-ribosyl)glycinamide ⇌ N2-Formyl-N1-(5-phospho-D-ribosyl)glycinamide + H+ + 5,6,7,8-Tetrahydrofolate  (cytosol)
   Genes: WP_004819855.1

7. Phosphoribosylformylglycinamidine synthase (PRFGS), EC 6.3.5.3
   ATP + N2-Formyl-N1-(5-phospho-D-ribosyl)glycinamide + L-Glutamine + H2O → ADP + 2-(Formamido)-N1-(5-phospho-D-ribosyl)acetamidine + L-Glutamate + H+ + Phosphate  (cytosol)

8. Phosphoribosylaminoimidazole synthase (PRAIS), EC 6.3.3.1
   ATP + 2-(Formamido)-N1-(5-phospho-D-ribosyl)acetamidine → ADP + 5-amino-1-(5-phospho-D-ribosyl)imidazole + 2 H+ + Phosphate  (cytosol)
   Genes: WP_004819852.1

9. Phosphoribosylaminoimidazole carboxylase (AIRC2), EC 6.3.4.18
   5-amino-1-(5-phospho-D-ribosyl)imidazole + ATP + Bicarbonate → 5-phosphoribosyl-5-carboxyaminoimidazole + ADP + H+ + Phosphate  (cytosol)
   Genes: WP_004819411.1

10. Phosphoribosylaminoimidazole carboxylase (mutase rxn) (AIRC3), EC 5.4.99.18
   5-amino-1-(5-phospho-D-ribosyl)imidazole-4-carboxylate ⇌ 5-phosphoribosyl-5-carboxyaminoimidazole  (cytosol)
   Genes: WP_004819411.1 or WP_004819850.1

11. Aspartate carbamoyltransferase (ASPCT), EC 2.1.3.2
   L-Aspartate + Carbamoyl phosphate → N-Carbamoyl-L-aspartate + H+ + Phosphate  (cytosol)
   Genes: WP_004820224.1 and WP_004820226.1

12. Dihydroorotase (DHORTS), EC 3.5.2.3
   (S)-Dihydroorotate + H2O ⇌ N-Carbamoyl-L-aspartate + H+  (cytosol)
   Genes: WP_004819869.1

13. CTP synthase (glutamine) (CTPS2), EC 6.3.4.2
   ATP + L-Glutamine + H2O + UTP → ADP + CTP + L-Glutamate + 2 H+ + Phosphate  (cytosol)
   Genes: WP_004821033.1

14. Dihydroorotic acid (menaquinone-8) (DHORD5)
   (S)-Dihydroorotate + Menaquinone 8 → Menaquinol 8 + Orotate  (cytosol)
   Genes: WP_004820228.1 and WP_004820230.1

15. Orotate phosphoribosyltransferase (ORPT), EC 2.4.2.10
   Orotidine 5'-phosphate + Diphosphate ⇌ Orotate + 5-Phospho-alpha-D-ribose 1-diphosphate  (cytosol)
   Genes: WP_004820910.1

16. Glutamine phosphoribosyldiphosphate amidotransferase (GLUPRT), EC 2.4.2.14
   L-Glutamine + H2O + 5-Phospho-alpha-D-ribose 1-diphosphate → L-Glutamate + Diphosphate + 5-Phospho-beta-D-ribosylamine  (cytosol)
   Genes: WP_004821164.1

17. Phosphoribosylglycinamide synthase (PRAGSr), EC 6.3.4.13
   ATP + Glycine + 5-Phospho-beta-D-ribosylamine ⇌ ADP + N1-(5-Phospho-D-ribosyl)glycinamide + H+ + Phosphate  (cytosol)
   Genes: WP_004819856.1

18. IMP dehydrogenase (IMPD), EC 1.1.1.205
   H2O + IMP + NAD+ → H+ + NADH + Xanthosine 5'-phosphate  (cytosol)
   Genes: WP_004819849.1

19. GMP synthase (GMPS2), EC 6.3.5.2
   ATP + L-Glutamine + H2O + Xanthosine 5'-phosphate → AMP + L-Glutamate + GMP + 2 H+ + Diphosphate  (cytosol)
   Genes: WP_004820735.1

20. Guanylate kinase  GMPdATP (GK2), EC 2.7.4.8
   DATP + GMP ⇌ DADP + GDP  (cytosol)
   Genes: WP_004820304.1 or WP_004821334.1

21. Orotidine-5'-phosphate decarboxylase (OMPDC), EC 4.1.1.23
   H+ + Orotidine 5'-phosphate → CO2 + UMP  (cytosol)
   Genes: WP_040552328.1

22. Phosphoribosylaminoimidazolesuccinocarboxamide synthase (PRASCSi), EC 6.3.2.6
   5-amino-1-(5-phospho-D-ribosyl)imidazole-4-carboxylate + L-Aspartate + ATP → (S)-2-[5-Amino-1-(5-phospho-D-ribosyl)imidazole-4-carboxamido]succinate + ADP + H+ + Phosphate  (cytosol)
   Genes: WP_004821161.1